Path2Models BMID000000142309: Cyanoamino acid metabolism
Organism: Helicobacter cinaedi ATCC BAA-847
3 reactions and 2 genes.
The model assigns no subsystems; reactions are grouped by the KEGG pathway of their KEGG reaction, so a group may be only a fragment of its pathway. Arrows are two-way because the pipeline did not curate directions.

1. 5,10-Methylenetetrahydrofolate:glycine hydroxymethyltransferase (MNXR2619_i), EC 2.1.2.1
   (6R)-5,10-methylenetetrahydrofolate + H2O + glycine <=> L-serine + (6S)-5,6,7,8-tetrahydrofolate  (intracellular)
   Genes: HCBAA847_1121

2. L-Asparagine amidohydrolase (MNXR842_i), EC 3.5.1.1, 3.5.1.38, 3.5.5.4
   NH4(+) + L-aspartate(1-) <=> L-asparagine zwitterion + H2O  (intracellular)
   Genes: HCBAA847_0213

3. L-aspartate:ammonia ligase (AMP-forming) (MNXR844_i), EC 6.3.1.1, 6.3.5.4
   H(+) + diphosphate(3-) + AMP + L-asparagine zwitterion <=> NH4(+) + ATP + L-aspartate(1-)  (intracellular)
   Genes: HCBAA847_0213

Genes: HCBAA847_0213, HCBAA847_1121